One subsystem of AGORA2 Streptococcus agalactiae SS1218, a genome-scale metabolic model of Streptococcus agalactiae SS1218, version 2.01: 11 reactions and 10 genes.

- N6-(1,2-Dicarboxyethyl)-AMP ⇌ AMP + Fumarate in the cytosol. adenylsuccinate lyase (EC 4.3.2.2), encoded by QZ03_RS01060.
- (S)-2-[5-Amino-1-(5-phospho-D-ribosyl)imidazole-4-carboxamido]succinate ⇌ 5-Amino-1-(5-Phospho-D-ribosyl)imidazole-4-carboxamide + Fumarate in the cytosol. adenylosuccinate lyase (EC 4.3.2.2), encoded by QZ03_RS01060.
- 10-Formyltetrahydrofolate + 5-Amino-1-(5-Phospho-D-ribosyl)imidazole-4-carboxamide ⇌ 5-Formamido-1-(5-phospho-D-ribosyl)imidazole-4-carboxamide + 5,6,7,8-Tetrahydrofolate in the cytosol. Phosphoribosylaminoimidazolecarboxamide Formyltransferase (EC 2.1.2.3), encoded by 1266068.3.182_12.peg.
- H2O + IMP ⇌ 5-Formamido-1-(5-phospho-D-ribosyl)imidazole-4-carboxamide in the cytosol. IMP Cyclohydrolase (EC 2.1.2.3, 3.5.4.10), encoded by 1266068.3.182_12.peg.
- L-glutamine + H2O + 5-Phospho-alpha-D-ribose 1-diphosphate → L-glutamate + Diphosphate + 5-Phospho-beta-D-ribosylamine in the cytosol. Glutamine Phosphoribosyldiphosphate Amidotransferase (EC 2.4.2.14), encoded by 1266068.3.178.peg.
- ATP + Glycine + 5-Phospho-beta-D-ribosylamine → ADP + N1-(5-Phospho-D-ribosyl)glycinamide + H+ + phosphate in the cytosol. phosphoribosylglycinamide synthetase (EC 6.3.4.13), encoded by 1266068.3.198.peg.
- 10-Formyltetrahydrofolate + N1-(5-Phospho-D-ribosyl)glycinamide → N2-Formyl-N1-(5-phospho-D-ribosyl)glycinamide + H+ + 5,6,7,8-Tetrahydrofolate in the cytosol. phosphoribosylglycinamide formyltransferase, irreversible (EC 2.1.2.2), encoded by 1266068.3.180_3.peg.
- ATP + N2-Formyl-N1-(5-phospho-D-ribosyl)glycinamide + L-glutamine + H2O → ADP + 2-(Formamido)-N1-(5-phospho-D-ribosyl)acetamidine + L-glutamate + H+ + phosphate in the cytosol. Phosphoribosylformylglycinamidine Synthase (EC 6.3.5.3), encoded by 1266068.3.177_5_6.peg or 1266068.3.177_5_6.peg.
- ATP + 2-(Formamido)-N1-(5-phospho-D-ribosyl)acetamidine → ADP + 5-amino-1-(5-phospho-D-ribosyl)imidazole + 2 H+ + phosphate in the cytosol. phosphoribosylaminoimidazole synthase (EC 6.3.3.1), encoded by 1266068.3.179_8.peg.
- 5-amino-1-(5-phospho-D-ribosyl)imidazole + ATP + Bicarbonate → 5-amino-1-(5-phospho-D-ribosyl)imidazole-4-carboxylate + ADP + H+ + phosphate in the cytosol. Phosphoribosylaminoimidazole carboxylase (EC 4.1.1.21), encoded by 1266068.3.199_22.peg or 1266068.3.200_9.peg.
- 5-amino-1-(5-phospho-D-ribosyl)imidazole-4-carboxylate + L-aspartate + ATP → (S)-2-[5-Amino-1-(5-phospho-D-ribosyl)imidazole-4-carboxamido]succinate + ADP + H+ + phosphate in the cytosol. phosphoribosylaminoimidazolesuccinocarboxamide synthase (EC 6.3.2.6), encoded by 1266068.3.176_10.peg.

Genes: QZ03_RS01060, 1266068.3.182_12.peg, 1266068.3.199_22.peg, 1266068.3.200_9.peg, 1266068.3.180_3.peg, 1266068.3.178.peg, 1266068.3.198.peg, 1266068.3.179_8.peg, 1266068.3.176_10.peg, 1266068.3.177_5_6.peg

Subsystem: Purine synthesis